Pathway: Glycolysis / Gluconeogenesis - Streptococcus pyogenes MGAS2096 (serotype M12)
KEGG pathway spj00010
Organism: Streptococcus pyogenes MGAS2096 (serotype M12) (Prokaryotes > Bacteria > Bacilli > Streptococcus)
The steps and any description are KEGG's general ones. This genome's genes are matched to them by orthology.
Class: Metabolism > Carbohydrate metabolism

Glycolysis is the process of converting glucose into pyruvate and generating small amounts of ATP (energy) and NADH (reducing power). It is a central pathway that produces important precursor metabolites: six-carbon compounds of glucose-6P and fructose-6P and three-carbon compounds of glycerone-P, glyceraldehyde-3P, glycerate-3P, phosphoenolpyruvate, and pyruvate. Acetyl-CoA, another important precursor metabolite, is produced by oxidative decarboxylation of pyruvate. When the enzyme genes of this pathway are examined in completely sequenced genomes, the reaction steps of three-carbon compounds from glycerone-P to pyruvate form a conserved core module, which is found in almost all organisms and which sometimes contains operon structures in bacterial genomes. Gluconeogenesis is a synthesis pathway of glucose from noncarbohydrate precursors. It is essentially a reversal of glycolysis with minor variations of alternative paths.

Glycolysis (Embden-Meyerhof pathway), glucose => pyruvate (module M00001, complete in this genome):
1) alpha-D-Glucose => alpha-D-Glucose 6-phosphate. ATP + alpha-D-Glucose <=> ADP + alpha-D-Glucose 6-phosphate (R01786, EC 2.7.1.2). Catalysed by glucokinase: glcK (MGAS2096_Spy1277).
2) alpha-D-Glucose 6-phosphate <=> D-Fructose 6-phosphate (R13199, EC 5.3.1.9). Catalysed by glucose-6-phosphate isomerase: pgi (MGAS2096_Spy0198).
3) D-Fructose 6-phosphate => D-Fructose 1,6-bisphosphate. ATP + D-Fructose 6-phosphate <=> ADP + D-Fructose 1,6-bisphosphate (R00756, EC 2.7.1.11). Catalysed by 6-phosphofructokinase 1: pfk (MGAS2096_Spy1049).
4) D-Fructose 1,6-bisphosphate <=> Glycerone phosphate + D-Glyceraldehyde 3-phosphate (R01068, EC 4.1.2.13). Catalysed by fructose-bisphosphate aldolase, class II: fba (MGAS2096_Spy1631).
5) Glycerone phosphate <=> D-Glyceraldehyde 3-phosphate. D-Glyceraldehyde 3-phosphate <=> Glycerone phosphate (R01015, EC 5.3.1.1). Catalysed by triosephosphate isomerase (TIM): tpi (MGAS2096_Spy0521).
6) D-Glyceraldehyde 3-phosphate <=> 3-Phospho-D-glyceroyl phosphate. D-Glyceraldehyde 3-phosphate + Orthophosphate + NAD+ <=> 3-Phospho-D-glyceroyl phosphate + NADH + H+ (R01061, EC 1.2.1.12). Catalysed by glyceraldehyde 3-phosphate dehydrogenase (phosphorylating): plr (MGAS2096_Spy0252).
7) 3-Phospho-D-glyceroyl phosphate <=> 3-Phospho-D-glycerate. ATP + 3-Phospho-D-glycerate <=> ADP + 3-Phospho-D-glyceroyl phosphate (R01512, EC 2.7.2.3). Catalysed by phosphoglycerate kinase: pgk (MGAS2096_Spy1625).
8) 3-Phospho-D-glycerate <=> 2-Phospho-D-glycerate. 2-Phospho-D-glycerate <=> 3-Phospho-D-glycerate (R01518, EC 5.4.2.11). Catalysed by 2,3-bisphosphoglycerate-dependent phosphoglycerate mutase: gpmA (MGAS2096_Spy1236).
9) 2-Phospho-D-glycerate <=> Phosphoenolpyruvate. 2-Phospho-D-glycerate <=> Phosphoenolpyruvate + H2O (R00658, EC 4.2.1.11). Catalysed by enolase 1/2/3: eno (MGAS2096_Spy0618).
10) Phosphoenolpyruvate => Pyruvate. ATP + Pyruvate <=> ADP + Phosphoenolpyruvate (R00200, EC 2.7.1.40). Catalysed by pyruvate kinase: pyk (MGAS2096_Spy1048).

Pyruvate oxidation, pyruvate => acetyl-CoA (module M00307, complete in this genome):
1) Pyruvate + Thiamin diphosphate => 2-(alpha-Hydroxyethyl)thiamine diphosphate. Pyruvate + Thiamin diphosphate <=> 2-(alpha-Hydroxyethyl)thiamine diphosphate + CO2 (R00014, EC 1.2.4.1). Catalysed by pyruvate dehydrogenase E1 component subunit alpha: acoA (MGAS2096_Spy0824); pyruvate dehydrogenase E1 component subunit beta: acoB (MGAS2096_Spy0825).
2) 2-(alpha-Hydroxyethyl)thiamine diphosphate + Enzyme N6-(lipoyl)lysine <=> [Dihydrolipoyllysine-residue acetyltransferase] S-acetyldihydrolipoyllysine + Thiamin diphosphate (R03270, EC 1.2.4.1). Catalysed by pyruvate dehydrogenase E1 component subunit alpha: acoA; pyruvate dehydrogenase E1 component subunit beta: acoB.
3) [Dihydrolipoyllysine-residue acetyltransferase] S-acetyldihydrolipoyllysine <=> Acetyl-CoA + Enzyme N6-(dihydrolipoyl)lysine. Acetyl-CoA + Enzyme N6-(dihydrolipoyl)lysine <=> CoA + [Dihydrolipoyllysine-residue acetyltransferase] S-acetyldihydrolipoyllysine (R02569, EC 2.3.1.12). Catalysed by pyruvate dehydrogenase E2 component (dihydrolipoyllysine-residue acetyltransferase): acoC (MGAS2096_Spy0826).
* Alternative to steps 1-3: Pyruvate => Acetyl-CoA. Pyruvate + CoA + NAD+ <=> Acetyl-CoA + CO2 + NADH + H+ (R00209, EC 1.2.1.104). Catalysed by pyruvate dehydrogenase E1 component subunit alpha: acoA; pyruvate dehydrogenase E1 component subunit beta: acoB; dihydrolipoyl dehydrogenase: acoL (MGAS2096_Spy0828); pyruvate dehydrogenase E2 component (dihydrolipoyllysine-residue acetyltransferase): acoC.
4) Enzyme N6-(dihydrolipoyl)lysine <=> Enzyme N6-(lipoyl)lysine. Enzyme N6-(dihydrolipoyl)lysine + NAD+ <=> Enzyme N6-(lipoyl)lysine + NADH + H+ (R07618, EC 1.8.1.4). Catalysed by dihydrolipoyl dehydrogenase: acoL.

Further reactions:
* beta-D-Glucose => beta-D-Glucose 6-phosphate. ATP + beta-D-Glucose <=> ADP + beta-D-Glucose 6-phosphate (R01600, EC 2.7.1.2). Catalysed by glucokinase: glcK.
* alpha-D-Glucose 6-phosphate <=> beta-D-Glucose 6-phosphate (R02739, EC 5.3.1.9). Catalysed by glucose-6-phosphate isomerase: pgi.
* alpha-D-Glucose 6-phosphate <=> beta-D-Fructose 6-phosphate (R02740, EC 5.3.1.9). Catalysed by glucose-6-phosphate isomerase: pgi.
* D-Glyceraldehyde 3-phosphate => 3-Phospho-D-glycerate. D-Glyceraldehyde 3-phosphate + NADP+ + H2O <=> 3-Phospho-D-glycerate + NADPH + H+ (R01058, EC 1.2.1.9). Catalysed by glyceraldehyde-3-phosphate dehydrogenase (NADP+): gapN (MGAS2096_Spy1184).
* (S)-Lactate <=> Pyruvate. (S)-Lactate + NAD+ <=> Pyruvate + NADH + H+ (R00703, EC 1.1.1.27). Catalysed by L-lactate dehydrogenase: ldh (MGAS2096_Spy0947).
* Ethanol <=> Acetaldehyde. Ethanol + NAD+ <=> Acetaldehyde + NADH + H+ (R00754, EC 1.1.1.1). Catalysed by acetaldehyde dehydrogenase / alcohol dehydrogenase: MGAS2096_Spy0041; alcohol dehydrogenase, propanol-preferring: adhA (MGAS2096_Spy0042).
* D-Glucose 1-phosphate <=> alpha-D-Glucose 6-phosphate (R00959, EC 5.4.2.2). Catalysed by phosphoglucomutase: pgmA (MGAS2096_Spy0997).
* Salicin 6-phosphate => beta-D-Glucose 6-phosphate. Salicin 6-phosphate + H2O <=> Salicyl alcohol + beta-D-Glucose 6-phosphate (R05134, EC 3.2.1.86). Catalysed by 6-phospho-beta-glucosidase: bglA (MGAS2096_Spy0489), bglA2 (MGAS2096_Spy1086).
* Arbutin 6-phosphate => beta-D-Glucose 6-phosphate. Arbutin 6-phosphate + H2O <=> Hydroquinone + beta-D-Glucose 6-phosphate (R05133, EC 3.2.1.86). Catalysed by 6-phospho-beta-glucosidase: bglA, bglA2.

Modules complete in this genome:
* Glycolysis, core module involving three-carbon compounds (M00002)
* Glycolysis (Embden-Meyerhof pathway), glucose => pyruvate (M00001)
* Pyruvate oxidation, pyruvate => acetyl-CoA (M00307)
